Pathway: Metabolic pathways - Escherichia coli O17:K52:H18 UMN026 (ExPEC) (part 9 of 10)
KEGG pathway eum01100
Organism: Escherichia coli O17:K52:H18 UMN026 (ExPEC) (Prokaryotes > Bacteria > Enterobacteria > Escherichia)
Projected from a reference pathway through KEGG orthologs, so not all of it need apply to this organism.

## Further reactions
(S)-Ureidoglycine <=> (S)-Ureidoglycolate. (S)-Ureidoglycine + H2O <=> (S)-Ureidoglycolate + Ammonia (R05554, EC 3.5.3.26). Catalysed by (S)-ureidoglycine aminohydrolase: ylbA (ECUMN_0555).
(S)-Ureidoglycolate <=> Urea. (S)-Ureidoglycolate <=> Glyoxylate + Urea (R00776, EC 4.3.2.3). Catalysed by ureidoglycolate lyase: allA (ECUMN_0546).
HCO3- <=> CO2. HCO3- + H+ <=> CO2 + H2O (R10092, EC 4.2.1.1). Catalysed by carbonic anhydrase: can (ECUMN_0123), cynT (ECUMN_0382).
(S)-Ureidoglycolate <=> Oxalureate. (S)-Ureidoglycolate + NAD+ <=> Oxalureate + NADH + H+ (R02935, EC 1.1.1.350). Catalysed by ureidoglycolate dehydrogenase (NAD+): allD (ECUMN_0557).
(S)-Ureidoglycolate <=> Oxalureate. (S)-Ureidoglycolate + NADP+ <=> Oxalureate + NADPH + H+ (R02936, EC 1.1.1.154). Catalysed by ureidoglycolate dehydrogenase (NAD+): allD.
Starch <=> Dextrin. Starch <=> Dextrin + Maltose (R02112, EC 3.2.1.1). Catalysed by alpha-amylase: amyA (ECUMN_2219), malS (ECUMN_4084).
Maltodextrin <=> Maltose. Maltodextrin + H2O <=> Maltose (R11262, EC 3.2.1.1). Catalysed by alpha-amylase: amyA, malS.
Maltose <=> D-Glucose. Maltose + H2O <=> 2 D-Glucose (R00028, EC 3.2.1.20). Catalysed by alpha-glucosidase: malZ, ECUMN_1005.
Maltose <=> D-Glucose. Amylose + n D-Glucose <=> n Maltose (R05196, EC 2.4.1.25). Catalysed by 4-alpha-glucanotransferase: malQ.
Tetrahydrobiopterin <=> 7,8-Dihydrobiopterin. Tetrahydrobiopterin + NADP+ <=> 7,8-Dihydrobiopterin + NADPH + H+ (R11765, EC 1.5.1.3). Catalysed by dihydrofolate reductase: folA.
O-Acetyl-L-serine <=> S-Sulfo-L-cysteine. O-Acetyl-L-serine + Thiosulfate <=> S-Sulfo-L-cysteine + Acetate (R03132, EC 2.5.1.144). Catalysed by S-sulfo-L-cysteine synthase (O-acetyl-L-serine-dependent): cysM (ECUMN_2742).
Naringenin <=> Naringenin 7-O-beta-D-glucoside. Naringenin 7-O-beta-D-glucoside + H2O <=> Naringenin + beta-D-Glucose (R13081, EC 3.2.1.21). Catalysed by beta-glucosidase: bglX.
N-Acetylneuraminate <=> N-Acetyl-D-mannosamine. N-Acetylneuraminate <=> N-Acetyl-D-mannosamine + Pyruvate (R01811, EC 4.1.3.3). Catalysed by N-acetylneuraminate lyase: ECUMN_3385, nanA (ECUMN_3699).
(S)-4-Hydroxymandelonitrile <=> Dhurrin. Dhurrin + H2O <=> (S)-4-Hydroxymandelonitrile + beta-D-Glucose (R10035, EC 3.2.1.21). Catalysed by beta-glucosidase: bglX.
3-Dehydrosphinganine <=> Oxidized ceramide. 3-Dehydrosphinganine + Acyl-CoA <=> Oxidized ceramide + CoA (R13552, EC 2.3.1.-). Catalysed by bacterial ceramide synthase: yghO (ECUMN_3457).
Galactosylceramide <=> Sulfatide. Sulfatide + H2O <=> Galactosylceramide + Sulfate (R04856, EC 3.1.6.1). Catalysed by arylsulfatase: aslA (ECUMN_4324).
Reduced FMN <=> FMN. Reduced FMN + NADP+ <=> FMN + NADPH + H+ (R05706, EC 1.5.1.38). Catalysed by FMN reductase: ssuE.
Reduced FMN <=> Prenylated FMNH2. Dimethylallyl phosphate + Reduced FMN <=> Prenylated FMNH2 + Orthophosphate (R11225, EC 2.5.1.129). Catalysed by flavin prenyltransferase: ubiX, ECUMN_3062.
2-Hydroxyhepta-2,4-dienedioate <=> 2,4-Dihydroxyhept-2-enedioate. 2-Hydroxyhepta-2,4-dienedioate + H2O <=> 2,4-Dihydroxyhept-2-enedioate (R06897, EC 4.2.1.-). Catalysed by 2-oxo-hept-3-ene-1,7-dioate hydratase: hpaH (ECUMN_4971).
2-Oxohept-3-enedioate <=> 2,4-Dihydroxyhept-2-enedioate. 2-Oxohept-3-enedioate + H2O <=> 2,4-Dihydroxyhept-2-enedioate (R04132, EC 4.2.1.-). Catalysed by 2-oxo-hept-3-ene-1,7-dioate hydratase: hpaH.
L-Ribulose 5-phosphate <=> L-Ribulose. ATP + L-Ribulose <=> ADP + L-Ribulose 5-phosphate (R02439, EC 2.7.1.16). Catalysed by L-ribulokinase: araB.
S-(Hydroxymethyl)glutathione <=> S-Formylglutathione. S-(Hydroxymethyl)glutathione + NAD+ <=> S-Formylglutathione + NADH + H+ (R06983, EC 1.1.1.284). Catalysed by S-(hydroxymethyl)glutathione dehydrogenase / alcohol dehydrogenase: frmA.
S-Formylglutathione <=> Formate. S-Formylglutathione + H2O <=> Formate + Glutathione (R00527, EC 3.1.2.12). Catalysed by S-formylglutathione hydrolase: frmB (ECUMN_0398), frmC (ECUMN_2489).
Trimethylamine <=> Trimethylamine N-oxide. Trimethylamine + 2 Ferricytochrome c + H2O <=> Trimethylamine N-oxide + 2 Ferrocytochrome c + 2 H+ (R02560, EC 1.7.2.3). Catalysed by trimethylamine-N-oxide reductase (cytochrome c): torA (ECUMN_1179); trimethylamine-N-oxide reductase (cytochrome c): torZ (ECUMN_2170).
Molybdoenzyme molybdenum cofactor <=> Guanylyl molybdenum cofactor. Molybdoenzyme molybdenum cofactor + GTP <=> Guanylyl molybdenum cofactor + Diphosphate (R11581, EC 2.7.7.77). Catalysed by molybdenum cofactor guanylyltransferase: mobA (ECUMN_4381).
Molybdoenzyme molybdenum cofactor <=> Cytidylyl molybdenum cofactor. Molybdoenzyme molybdenum cofactor + CTP <=> Cytidylyl molybdenum cofactor + Diphosphate (R11582, EC 2.7.7.76). Catalysed by molybdenum cofactor cytidylyltransferase: ygfJ (ECUMN_3220).
Ureidoacrylate <=> Aminoacrylate. Ureidoacrylate + H2O <=> Aminoacrylate + Carbamate (R09980, EC 3.5.1.110). Catalysed by ureidoacrylate peracid hydrolase: rutB.
5-Oxoproline <=> L-Glutamate. ATP + 5-Oxoproline + 2 H2O <=> ADP + Orthophosphate + L-Glutamate (R00251, EC 3.5.2.9). Catalysed by 5-oxoprolinase (ATP-hydrolysing) subunit A: ybgL (ECUMN_0791); 5-oxoprolinase (ATP-hydrolysing) subunit B: ybgJ (ECUMN_0789); 5-oxoprolinase (ATP-hydrolysing) subunit C: ybgK (ECUMN_0790).
Propanoate <=> Propanoyl-CoA. ATP + Propanoate + CoA <=> AMP + Diphosphate + Propanoyl-CoA (R00925, EC 6.2.1.1, 6.2.1.17). Catalysed by acetyl-CoA synthetase: acs; propionyl-CoA synthetase: prpE (ECUMN_0378).
Propanoate <=> Propanoyl phosphate. ATP + Propanoate <=> ADP + Propanoyl phosphate (R01353, EC 2.7.2.1, 2.7.2.15). Catalysed by acetate kinase: ackA; propionate kinase: tdcD (ECUMN_3599).
D-Galactosamine 6-phosphate <=> D-Tagatose 6-phosphate. D-Galactosamine 6-phosphate + H2O <=> D-Tagatose 6-phosphate + Ammonia (R08365, EC 3.5.99.-). Catalysed by D-galactosamine 6-phosphate deaminase/isomerase: agaS (ECUMN_3620).
D-Tagatose 6-phosphate <=> D-Tagatose 1,6-bisphosphate. D-Tagatose 6-phosphate + ATP <=> D-Tagatose 1,6-bisphosphate + ADP (R03236, EC 2.7.1.11). Catalysed by 6-phosphofructokinase 1: pfkA; 6-phosphofructokinase 2: pfkB.
D-Tagatose 1,6-bisphosphate <=> D-Glyceraldehyde 3-phosphate. D-Tagatose 1,6-bisphosphate <=> Glycerone phosphate + D-Glyceraldehyde 3-phosphate (R01069, EC 4.1.2.40). Catalysed by tagatose 1,6-diphosphate aldolase GatY/KbaY: gatY (ECUMN_2428), kbaY (ECUMN_3621), ECUMN_3969; D-tagatose-1,6-bisphosphate aldolase subunit GatZ/KbaZ: gatZ (ECUMN_2427), kbaZ (ECUMN_3614).
D-Tagatose 6-phosphate <=> D-Tagatose 1,6-bisphosphate. CTP + D-Tagatose 6-phosphate <=> CDP + D-Tagatose 1,6-bisphosphate (R03237, EC 2.7.1.11). Catalysed by 6-phosphofructokinase 1: pfkA; 6-phosphofructokinase 2: pfkB.
D-Tagatose 6-phosphate <=> D-Tagatose 1,6-bisphosphate. UTP + D-Tagatose 6-phosphate <=> UDP + D-Tagatose 1,6-bisphosphate (R03238, EC 2.7.1.11). Catalysed by 6-phosphofructokinase 1: pfkA; 6-phosphofructokinase 2: pfkB.
D-Tagatose 6-phosphate <=> D-Tagatose 1,6-bisphosphate. ITP + D-Tagatose 6-phosphate <=> IDP + D-Tagatose 1,6-bisphosphate (R03239, EC 2.7.1.11). Catalysed by 6-phosphofructokinase 1: pfkA; 6-phosphofructokinase 2: pfkB.
myo-Inositol 4-phosphate <=> myo-Inositol. myo-Inositol 4-phosphate + H2O <=> myo-Inositol + Orthophosphate (R01186, EC 3.1.3.25). Catalysed by myo-inositol-1(or 4)-monophosphatase: suhB.
Glycerone <=> Glycerone phosphate. Phosphoenolpyruvate + Glycerone <=> Pyruvate + Glycerone phosphate (R01012, EC 2.7.1.121). Catalysed by phosphoenolpyruvate---glycerone phosphotransferase subunit DhaK: dhaK (ECUMN_1496); phosphoenolpyruvate---glycerone phosphotransferase subunit DhaL: dhaL (ECUMN_1495); phosphoenolpyruvate---glycerone phosphotransferase subunit DhaM: dhaH (ECUMN_1494).
Glycerone <=> Glycerol. Glycerol + NAD+ <=> Glycerone + NADH + H+ (R01034, EC 1.1.1.6). Catalysed by glycerol dehydrogenase: gldA (ECUMN_4477).
4-Aminobutyraldehyde <=> 4-Aminobutanoate. 4-Aminobutyraldehyde + NAD+ + H2O <=> 4-Aminobutanoate + NADH + H+ (R02549, EC 1.2.1.19). Catalysed by aminobutyraldehyde dehydrogenase: ydcW.
Putrescine <=> N-Acetylputrescine. Acetyl-CoA + Putrescine <=> CoA + N-Acetylputrescine (R01154, EC 2.3.1.57). Catalysed by diamine N-acetyltransferase: speG (ECUMN_1869).
Putrescine <=> 4-Aminobutyraldehyde. Putrescine + 2-Oxoglutarate <=> 4-Aminobutyraldehyde + L-Glutamate (R01155, EC 2.6.1.82). Catalysed by putrescine aminotransferase: ygjG.
3,4-Dihydroxymandelaldehyde <=> 3,4-Dihydroxyphenylethyleneglycol. 3,4-Dihydroxyphenylethyleneglycol + NAD+ <=> 3,4-Dihydroxymandelaldehyde + NADH + H+ (R04880, EC 1.1.1.1). Catalysed by S-(hydroxymethyl)glutathione dehydrogenase / alcohol dehydrogenase: frmA; acetaldehyde dehydrogenase / alcohol dehydrogenase: adhE; alcohol dehydrogenase, propanol-preferring: adhP; alcohol dehydrogenase: yiaY (ECUMN_4104).
Creatinine <=> N-Methylhydantoin. Creatinine + H2O <=> N-Methylhydantoin + Ammonia (R02922, EC 3.5.4.21). Catalysed by cytosine/creatinine deaminase: codA.
L-Glutamate 5-semialdehyde <=> L-Glutamate. L-Glutamate 5-semialdehyde + NAD+ + H2O <=> L-Glutamate + NADH + H+ (R00245, EC 1.2.1.88). Catalysed by RHH-type transcriptional regulator, proline utilization regulon repressor / proline dehydrogenase / delta 1-pyrroline-5-carboxylate dehydrogenase: putA.
3'-Phosphoadenylyl sulfate <=> Adenylyl sulfate. 3'-Phosphoadenylyl sulfate + H2O <=> Adenylyl sulfate + Orthophosphate (R00508, EC 3.1.3.7). Catalysed by 3'(2'), 5'-bisphosphate nucleotidase: cysQ (ECUMN_4751).
Galactitol <=> Galactitol 1-phosphate. Galactitol + Protein N(pi)-phospho-L-histidine <=> Galactitol 1-phosphate + Protein histidine (R05570, EC 2.7.1.200). Catalysed by galactitol PTS system EIIA component: gatA (ECUMN_2426), ECUMN_3964, sgcA (ECUMN_4901); galactitol PTS system EIIB component: gatB (ECUMN_2425), ECUMN_3965, sgcB (ECUMN_4904); galactitol PTS system EIIC component: gatC (ECUMN_2424), ECUMN_3966, sgcC (ECUMN_4903).
Galactitol 1-phosphate <=> D-Tagatose 6-phosphate. Galactitol 1-phosphate + NAD+ <=> D-Tagatose 6-phosphate + NADH + H+ (R05571, EC 1.1.1.251). Catalysed by galactitol-1-phosphate 5-dehydrogenase: gatD (ECUMN_2423).
D-Galactose <=> D-Tagatose (R13545, EC 5.3.1.4). Catalysed by L-arabinose isomerase: araA.
Lactose <=> alpha-D-Glucose + D-Galactose. Lactose + H2O <=> alpha-D-Glucose + D-Galactose (R01678, EC 3.2.1.23). Catalysed by beta-galactosidase: lacZ (ECUMN_0387); evolved beta-galactosidase subunit alpha: ebgA (ECUMN_3559); evolved beta-galactosidase subunit beta: ebgC (ECUMN_3560).
Raffinose <=> Sucrose. Raffinose + H2O <=> D-Galactose + Sucrose (R01103, EC 3.2.1.22). Catalysed by alpha-galactosidase: melA (ECUMN_4651).
Raffinose <=> Melibiose. Raffinose + H2O <=> Melibiose + D-Fructose (R02410, EC 3.2.1.26). Catalysed by beta-fructofuranosidase: cscA.
Melibiose <=> D-Glucose. Melibiose + H2O <=> D-Galactose + D-Glucose (R01101, EC 3.2.1.22). Catalysed by alpha-galactosidase: melA.
Stachyose <=> D-Gal alpha 1->6D-Gal alpha 1->6D-Glucose. Stachyose + H2O <=> D-Gal alpha 1->6D-Gal alpha 1->6D-Glucose + D-Fructose (R03635, EC 3.2.1.26). Catalysed by beta-fructofuranosidase: cscA.
D-Gal alpha 1->6D-Gal alpha 1->6D-Glucose <=> D-Galactose. D-Gal alpha 1->6D-Gal alpha 1->6D-Glucose + H2O <=> D-Galactose + Melibiose (R05549, EC 3.2.1.22). Catalysed by alpha-galactosidase: melA.
Raffinose <=> Stachyose. Stachyose + H2O <=> Raffinose + D-Galactose (R03634, EC 3.2.1.22). Catalysed by alpha-galactosidase: melA.
sn-Glycerol 3-phosphate <=> Glycerone phosphate. sn-Glycerol 3-phosphate + NAD+ <=> Glycerone phosphate + NADH + H+ (R00842, EC 1.1.1.94). Catalysed by glycerol-3-phosphate dehydrogenase (NAD(P)+): gpsA (ECUMN_4125).
sn-Glycerol 3-phosphate <=> Glycerone phosphate. sn-Glycerol 3-phosphate + NADP+ <=> Glycerone phosphate + NADPH + H+ (R00844, EC 1.1.1.94). Catalysed by glycerol-3-phosphate dehydrogenase (NAD(P)+): gpsA.
sn-Glycerol 3-phosphate <=> Glycerol. ATP + Glycerol <=> ADP + sn-Glycerol 3-phosphate (R00847, EC 2.7.1.30). Catalysed by glycerol kinase: glpK (ECUMN_4454).
sn-Glycerol 3-phosphate <=> Glycerone phosphate. sn-Glycerol 3-phosphate + FAD <=> Glycerone phosphate + FADH2 (R00848, EC 1.1.5.3). Catalysed by glycerol-3-phosphate dehydrogenase: glpA (ECUMN_2581), glpD (ECUMN_3884); glycerol-3-phosphate dehydrogenase subunit B: glpB (ECUMN_2582); glycerol-3-phosphate dehydrogenase subunit C: glpC (ECUMN_2583).
sn-Glycerol 3-phosphate <=> 1-Acyl-sn-glycerol 3-phosphate. Acyl phosphate + sn-Glycerol 3-phosphate <=> 1-Acyl-sn-glycerol 3-phosphate + Orthophosphate (R12241, EC 2.3.1.275). Catalysed by acyl phosphate:glycerol-3-phosphate acyltransferase: plsY (ECUMN_3542).
1-Organyl-2-lyso-sn-glycero-3-phosphocholine <=> 1-Radyl-2-acyl-sn-glycero-3-phosphocholine. 1-Radyl-2-acyl-sn-glycero-3-phosphocholine + H2O <=> 1-Organyl-2-lyso-sn-glycero-3-phosphocholine + Carboxylate (R07387, EC 3.1.1.4). Catalysed by phospholipase A1/A2: pldA.
1,2-Diacyl-sn-glycerol <=> Phosphatidate. ATP + 1,2-Diacyl-sn-glycerol <=> ADP + Phosphatidate (R02240, EC 2.7.1.107). Catalysed by diacylglycerol kinase (ATP): dgkA (ECUMN_4576).
N-Acetyl-D-glucosamine 6-phosphate <=> D-Glucosamine 6-phosphate. N-Acetyl-D-glucosamine 6-phosphate + H2O <=> D-Glucosamine 6-phosphate + Acetate (R02059, EC 3.5.1.25). Catalysed by N-acetylglucosamine-6-phosphate deacetylase: nagA (ECUMN_0762).
N-Acetyl-D-glucosamine 6-phosphate <=> N-Acetyl-D-mannosamine 6-phosphate (R02087, EC 5.1.3.9). Catalysed by N-acylglucosamine-6-phosphate 2-epimerase: nanE (ECUMN_3697).
N-Acetyl-D-glucosamine 6-phosphate <=> N-Acetylmuramic acid 6-phosphate. (R)-Lactate + N-Acetyl-D-glucosamine 6-phosphate <=> N-Acetylmuramic acid 6-phosphate + H2O (R08555, EC 4.2.1.126). Catalysed by N-acetylmuramic acid 6-phosphate etherase: yfeU (ECUMN_2749).
Ethylene glycol <=> Glycolaldehyde. Ethylene glycol + NAD+ <=> Glycolaldehyde + NADH + H+ (R01781, EC 1.1.1.77). Catalysed by lactaldehyde reductase: fucO (ECUMN_3128).
Phytic acid <=> Inositol 1,2,3,5,6-pentakisphosphate. Phytic acid + H2O <=> Inositol 1,2,3,5,6-pentakisphosphate + Orthophosphate (R03372, EC 3.1.3.26). Catalysed by 4-phytase / acid phosphatase: appA.
Lactosylceramide <=> Globotriaosylceramide. H2O + Globotriaosylceramide <=> D-Galactose + Lactosylceramide (R05961, EC 3.2.1.22). Catalysed by alpha-galactosidase: melA.
5-Dehydro-4-deoxy-D-glucuronate <=> (4S)-4,6-Dihydroxy-2,5-dioxohexanoate (R04383, EC 5.3.1.17). Catalysed by 4-deoxy-L-threo-5-hexosulose-uronate ketol-isomerase: kduI (ECUMN_3171).
Ethanolamine <=> Acetaldehyde. Ethanolamine <=> Acetaldehyde + Ammonia (R00749, EC 4.3.1.7). Catalysed by ethanolamine ammonia-lyase large subunit: eutB (ECUMN_2762); ethanolamine ammonia-lyase small subunit: eutC (ECUMN_2761); ethanolamine utilization protein EutA: eutA (ECUMN_2763).
CDP-diacylglycerol <=> Phosphatidylglycerophosphate. CDP-diacylglycerol + sn-Glycerol 3-phosphate <=> CMP + Phosphatidylglycerophosphate (R01801, EC 2.7.8.5). Catalysed by CDP-diacylglycerol---glycerol-3-phosphate 3-phosphatidyltransferase: pgsA (ECUMN_2204).
Phosphatidylglycerophosphate <=> Phosphatidylglycerol. Phosphatidylglycerophosphate + H2O <=> Phosphatidylglycerol + Orthophosphate (R02029, EC 3.1.3.27). Catalysed by phosphatidylglycerophosphatase A: pgpA (ECUMN_0456); phosphatidylglycerophosphatase B: pgpB (ECUMN_1580).
Cardiolipin <=> Phosphatidylglycerol. 2 Phosphatidylglycerol <=> Cardiolipin + Glycerol (R07390, EC 2.7.8.-). Catalysed by cardiolipin synthase A/B: ybhO (ECUMN_0933), cls (ECUMN_1546).
Cardiolipin <=> Phosphatidylglycerol. Phosphatidylglycerol + Phosphatidylethanolamine <=> Cardiolipin + Ethanolamine (R11062, EC 2.7.8.-). Catalysed by cardiolipin synthase C: ymdC (ECUMN_1220).
D-Glucose 6-phosphate <=> D-Glucose. ATP + D-Glucose <=> ADP + D-Glucose 6-phosphate (R00299, EC 2.7.1.2). Catalysed by glucokinase: glk.
D-Glucose 6-phosphate <=> D-Fructose 6-phosphate (R00771, EC 5.3.1.9). Catalysed by glucose-6-phosphate isomerase: pgi; glucose-6-phosphate isomerase, archaeal: ECUMN_2965.
Lactosylceramide <=> Glucosylceramide. Lactosylceramide + H2O <=> Glucosylceramide + D-Galactose (R03355, EC 3.2.1.23). Catalysed by beta-galactosidase: lacZ.
Glutathione <=> Cys-Gly. Glutathione + H2O <=> Cys-Gly + L-Glutamate (R00494, EC 3.4.19.13). Catalysed by gamma-glutamyltranspeptidase / glutathione hydrolase: ggt (ECUMN_3909).
Cys-Gly <=> Glycine + L-Cysteine. Cys-Gly + H2O <=> L-Cysteine + Glycine (R00899, EC 3.4.11.1, 3.4.11.2, 3.4.11.23, 3.4.13.-). Catalysed by leucyl aminopeptidase: pepA (ECUMN_4792); aminopeptidase N: pepN (ECUMN_1126); dipeptidase D: pepD (ECUMN_0303); PepB aminopeptidase: pepB (ECUMN_2843).
Glutathione <=> (5-L-Glutamyl)-L-amino acid. Glutathione + L-Amino acid <=> Cys-Gly + (5-L-Glutamyl)-L-amino acid (R01262, EC 2.3.2.2). Catalysed by gamma-glutamyltranspeptidase / glutathione hydrolase: ggt.
Glutathione <=> R-S-Glutathione. RX + Glutathione <=> Halide + R-S-Glutathione (R03522, EC 2.5.1.18). Catalysed by glutathione S-transferase: yliJ (ECUMN_1028), gst (ECUMN_1926), yfcF (ECUMN_2640).
R-S-Glutathione <=> R-S-Cysteinylglycine. R-S-Glutathione + H2O <=> R-S-Cysteinylglycine + L-Glutamate (R03916, EC 2.3.2.2). Catalysed by gamma-glutamyltranspeptidase / glutathione hydrolase: ggt.
R-S-Cysteinylglycine <=> S-Substituted L-cysteine. R-S-Cysteinylglycine + H2O <=> S-Substituted L-cysteine + Glycine (R04951, EC 3.4.11.1, 3.4.11.2, 3.4.11.23, 3.4.13.-). Catalysed by leucyl aminopeptidase: pepA; aminopeptidase N: pepN; dipeptidase D: pepD; PepB aminopeptidase: pepB.
Glutathione disulfide <=> Glutathione. 2 Glutathione + NADP+ <=> Glutathione disulfide + NADPH + H+ (R00115, EC 1.8.1.7). Catalysed by glutathione reductase (NADPH): gor (ECUMN_3985).
Glutathione <=> 5-Oxoproline + Cys-Gly. Glutathione <=> Cys-Gly + 5-Oxoproline (R11861, EC 4.3.2.7). Catalysed by glutathione-specific gamma-glutamylcyclotransferase: chaC (ECUMN_1517).
Glutathione disulfide <=> Glutathione. Hydrogen peroxide + 2 Glutathione <=> Glutathione disulfide + 2 H2O (R00274, EC 1.11.1.9). Catalysed by glutathione peroxidase: btuE (ECUMN_2001).
L-Fucose <=> L-Fuculose (R03163, EC 5.3.1.25, 5.3.1.3). Catalysed by L-fucose/D-arabinose isomerase: fucI (ECUMN_3131).
L-Fuculose <=> L-Fuculose 1-phosphate. ATP + L-Fuculose <=> ADP + L-Fuculose 1-phosphate (R03241, EC 2.7.1.51). Catalysed by L-fuculokinase: fucK (ECUMN_3132).
L-Fuculose 1-phosphate <=> Glycerone phosphate. L-Fuculose 1-phosphate <=> Glycerone phosphate + (S)-Lactaldehyde (R02262, EC 4.1.2.17). Catalysed by L-fuculose-phosphate aldolase: fucA, mtnB.
L-Fucose <=> L-Fucono-1,5-lactone. L-Fucose + NAD+ <=> L-Fucono-1,5-lactone + NADH + H+ (R08926, EC 1.1.1.122). Catalysed by D-threo-aldose 1-dehydrogenase: ECUMN_5020.
Pyridoxal <=> Pyridoxal phosphate. Pyridoxal phosphate + H2O <=> Pyridoxal + Orthophosphate (R00173, EC 3.1.3.74). Catalysed by pyridoxal phosphatase: ybhA (ECUMN_0851); sugar-phosphatase / pyridoxal phosphatase: yigL.
(R)-Malate <=> Pyruvate. (R)-Malate + NAD+ <=> Pyruvate + CO2 + NADH + H+ (R00215, EC 1.1.1.83). Catalysed by tartrate dehydrogenase/decarboxylase / D-malate dehydrogenase: yeaU (ECUMN_2090).
(R,R)-Tartaric acid <=> Oxaloacetate. (R,R)-Tartaric acid <=> Oxaloacetate + H2O (R00339, EC 4.2.1.32). Catalysed by L(+)-tartrate dehydratase alpha subunit: ttdA (ECUMN_3544); L(+)-tartrate dehydratase beta subunit: ttdB (ECUMN_3545).
4-Hydroxy-2-oxoglutarate <=> Glyoxylate. 4-Hydroxy-2-oxoglutarate <=> Pyruvate + Glyoxylate (R00470, EC 4.1.3.42). Catalysed by 2-dehydro-3-deoxyphosphogluconate aldolase / (4S)-4-hydroxy-2-oxoglutarate aldolase: eda.
L-Asparagine <=> L-Aspartate. ATP + L-Aspartate + Ammonia <=> AMP + Diphosphate + L-Asparagine (R00483, EC 6.3.1.1). Catalysed by aspartate--ammonia ligase: asnA (ECUMN_4274).
L-Asparagine <=> L-Aspartate. L-Asparagine + H2O <=> L-Aspartate + Ammonia (R00485, EC 3.5.1.1). Catalysed by L-asparaginase: ansA (ECUMN_2056), ansB (ECUMN_3312); L-asparaginase / beta-aspartyl-peptidase: iaaA (ECUMN_1016).
L-Asparagine <=> L-Aspartate. ATP + L-Aspartate + L-Glutamine + H2O <=> AMP + Diphosphate + L-Asparagine + L-Glutamate (R00578, EC 6.3.5.4). Catalysed by asparagine synthase (glutamine-hydrolysing): asnB (ECUMN_0759).
ITP <=> IDP. ITP + H2O <=> IDP + Orthophosphate (R00719, EC 3.6.1.73). Catalysed by inosine/xanthosine triphosphatase: yjjX (ECUMN_5025).
ITP <=> IMP. ITP + H2O <=> IMP + Diphosphate (R00720, EC 3.6.1.66). Catalysed by XTP/dITP diphosphohydrolase: yggV; nucleoside triphosphate diphosphatase: mazG.
ITP <=> IDP. ATP + IDP <=> ADP + ITP (R00722, EC 2.7.4.6). Catalysed by nucleoside-diphosphate kinase: ndk.
Ethanol <=> Acetaldehyde. Ethanol + NADP+ <=> Acetaldehyde + NADPH + H+ (R00746, EC 1.1.1.2). Catalysed by alcohol/geraniol dehydrogenase (NADP+): yjgB (ECUMN_4801); alcohol dehydrogenase (NADP+): yahK (ECUMN_0368).
Ethanol <=> Acetaldehyde. Ethanol + NAD+ <=> Acetaldehyde + NADH + H+ (R00754, EC 1.1.1.1). Catalysed by S-(hydroxymethyl)glutathione dehydrogenase / alcohol dehydrogenase: frmA; alcohol dehydrogenase: eutG (ECUMN_2765); acetaldehyde dehydrogenase / alcohol dehydrogenase: adhE; alcohol dehydrogenase, propanol-preferring: adhP; alcohol dehydrogenase: yiaY.
Maltose 6'-phosphate <=> D-Glucose 6-phosphate. H2O + Maltose 6'-phosphate <=> D-Glucose + D-Glucose 6-phosphate (R00838, EC 3.2.1.122). Catalysed by maltose-6'-phosphate glucosidase: ECUMN_4213.
D-Sorbitol <=> D-Fructose. D-Sorbitol + NAD+ <=> D-Fructose + NADH + H+ (R00875, EC 1.1.1.14). Catalysed by L-iditol 2-dehydrogenase: ydjJ.
D-Ribose <=> D-Ribose 5-phosphate. ATP + D-Ribose <=> ADP + D-Ribose 5-phosphate (R01051, EC 2.7.1.15). Catalysed by ribokinase: rbsK (ECUMN_4282).
ADP-ribose <=> D-Ribose 5-phosphate. ADP-ribose + H2O <=> AMP + D-Ribose 5-phosphate (R01054, EC 3.6.1.13, 3.6.1.-). Catalysed by ADP-ribose diphosphatase: nudF (ECUMN_3519); ADP compounds hydrolase: nudE (ECUMN_3855).
Butanal <=> Butanoyl-CoA. Butanal + CoA + NAD+ <=> Butanoyl-CoA + NADH + H+ (R01172, EC 1.2.1.10). Catalysed by acetaldehyde dehydrogenase / alcohol dehydrogenase: adhE; acetaldehyde dehydrogenase: mhpF.
2-Oxosuccinamate <=> Oxaloacetate. 2-Oxosuccinamate + H2O <=> Oxaloacetate + Ammonia (R00348, EC 3.5.1.3). Catalysed by omega-amidase: yafV.
Phenyllactate <=> Phenylpyruvate. Phenyllactate + NAD+ <=> Phenylpyruvate + NADH + H+ (R01370, EC 1.1.1.237). Catalysed by hydroxycarboxylate dehydrogenase B: ybiC (ECUMN_0945).
Phenyllactate <=> Phenylpyruvate. Phenyllactate + NADP+ <=> Phenylpyruvate + NADPH + H+ (R01371, EC 1.1.1.237). Catalysed by hydroxycarboxylate dehydrogenase B: ybiC.
Acyl-[acyl-carrier protein] <=> trans-2,3-Dehydroacyl-[acyl-carrier protein]. Acyl-[acyl-carrier protein] + NADP+ <=> trans-2,3-Dehydroacyl-[acyl-carrier protein] + NADPH + H+ (R01404, EC 1.3.1.10). Catalysed by enoyl-[acyl-carrier protein] reductase I: fabI.
5-Methylcytosine <=> Thymine. 5-Methylcytosine + H2O <=> Thymine + Ammonia (R01411, EC 3.5.4.1). Catalysed by cytosine/creatinine deaminase: codA.
D-Xylonate <=> 2-Dehydro-3-deoxy-D-xylonate. D-Xylonate <=> 2-Dehydro-3-deoxy-D-xylonate + H2O (R02429, EC 4.2.1.82). Catalysed by xylonate dehydratase: yjhG (ECUMN_4896).
2-Dehydro-3-deoxy-D-xylonate <=> Pyruvate. 2-Dehydro-3-deoxy-D-xylonate <=> Pyruvate + Glycolaldehyde (R01782, EC 4.1.2.28). Catalysed by 2-dehydro-3-deoxy-D-pentonate aldolase: yjhH (ECUMN_4897).
D-Xylose <=> D-Xylulose (R01432, EC 5.3.1.5). Catalysed by xylose isomerase: xylA.
Cob(I)alamin <=> Cobamide coenzyme. ATP + Cob(I)alamin <=> Triphosphate + Cobamide coenzyme (R01492, EC 2.5.1.154, 2.5.1.17). Catalysed by ethanolamine utilization cobalamin adenosyltransferase: eutT (ECUMN_2771); cob(I)alamin adenosyltransferase: ECUMN_0809, btuR.
Deoxycytidine <=> dCMP. dCMP + H2O <=> Deoxycytidine + Orthophosphate (R01664, EC 3.1.3.5, 3.1.3.89, 3.1.3.-). Catalysed by 5'-nucleotidase: nagD; 5'/3'-nucleotidase: surE; 5'-nucleotidase: yfdR; 5'-deoxynucleotidase: yfbR; pyrimidine 5'-nucleotidase: yjjG; 5'-nucleotidase / UDP-sugar diphosphatase: ushA.
Butanoic acid <=> Butanoyl-CoA. Butanoyl-CoA + Acetate <=> Butanoic acid + Acetyl-CoA (R01179, EC 2.8.3.8). Catalysed by acetate CoA/acetoacetate CoA-transferase alpha subunit: atoD; acetate CoA/acetoacetate CoA-transferase beta subunit: atoA; acetate CoA-transferase: ydiF.
Pyridoxal <=> Pyridoxine. Pyridoxine + NADP+ <=> Pyridoxal + NADPH + H+ (R01708, EC 1.1.1.65). Catalysed by pyridoxine 4-dehydrogenase: ydbC (ECUMN_1652).
Pyridoxal <=> Pyridoxamine. Pyridoxamine + H2O + Oxygen <=> Pyridoxal + Ammonia + Hydrogen peroxide (R01710, EC 1.4.3.5). Catalysed by pyridoxamine 5'-phosphate oxidase: pdxH.
Pyridoxal <=> Pyridoxine. Pyridoxine + Oxygen <=> Pyridoxal + Hydrogen peroxide (R01711, EC 1.4.3.5). Catalysed by pyridoxamine 5'-phosphate oxidase: pdxH.
(R)-S-Lactoylglutathione <=> (R)-Lactate. (R)-S-Lactoylglutathione + H2O <=> Glutathione + (R)-Lactate (R01736, EC 3.1.2.6). Catalysed by hydroxyacylglutathione hydrolase: gloB (ECUMN_0209), ycbL (ECUMN_1121).
2-Keto-D-gluconic acid <=> D-Gluconic acid. D-Gluconic acid + NADP+ <=> 2-Keto-D-gluconic acid + NADPH + H+ (R01739, EC 1.1.1.215). Catalysed by glyoxylate/hydroxypyruvate/2-ketogluconate reductase: tiaE.
O-Acetyl-L-homoserine <=> L-Homoserine. Acetyl-CoA + L-Homoserine <=> CoA + O-Acetyl-L-homoserine (R01776, EC 2.3.1.31). Catalysed by homoserine O-succinyltransferase/O-acetyltransferase: metA.
Quinate <=> 3-Dehydroquinate. Quinate + NAD+ <=> 3-Dehydroquinate + NADH + H+ (R01872, EC 1.1.1.282). Catalysed by quinate/shikimate dehydrogenase: ydiB.
Glutathionylspermidine <=> Spermidine + Glutathione. ATP + Glutathione + Spermidine <=> ADP + Orthophosphate + Glutathionylspermidine (R01917, EC 6.3.1.8). Catalysed by glutathionylspermidine amidase/synthetase: gss (ECUMN_3472).
Glutathionylspermidine <=> Spermidine + Glutathione. Glutathionylspermidine + H2O <=> Glutathione + Spermidine (R01918, EC 3.5.1.78). Catalysed by glutathionylspermidine amidase/synthetase: gss.
O-Acetyl-L-homoserine <=> L-Homocysteine. O-Acetyl-L-homoserine + Thiosulfate + Thioredoxin + H+ <=> L-Homocysteine + Sulfite + Thioredoxin disulfide + Acetate (R02026). Catalysed by cystathionine gamma-synthase: metB.
Mannitol <=> D-Mannitol 1-phosphate. D-Mannitol 1-phosphate + H2O <=> Mannitol + Orthophosphate (R02167, EC 3.1.3.22). Catalysed by mannitol-1-/sugar-/sorbitol-6-phosphatase: yfbT (ECUMN_2632); mannitol-1-/sugar-/sorbitol-6-/2-deoxyglucose-6-phosphatase: yniC (ECUMN_2016).
D-Mannitol 1-phosphate <=> D-Fructose 6-phosphate. D-Mannitol 1-phosphate + NAD+ <=> D-Fructose 6-phosphate + NADH + H+ (R00758, EC 1.1.1.17). Catalysed by mannitol-1-phosphate 5-dehydrogenase: mtlD (ECUMN_4111).
Propane-1,2-diol <=> (S)-Lactaldehyde. Propane-1,2-diol + NAD+ <=> (S)-Lactaldehyde + NADH + H+ (R02257, EC 1.1.1.77). Catalysed by lactaldehyde reductase: fucO.
(S)-Lactaldehyde <=> (S)-Lactate. (S)-Lactaldehyde + NAD+ + H2O <=> (S)-Lactate + NADH + H+ (R01446, EC 1.2.1.22). Catalysed by lactaldehyde dehydrogenase / glycolaldehyde dehydrogenase: aldA.
(S)-Lactaldehyde <=> Methylglyoxal. (S)-Lactaldehyde + NAD+ <=> Methylglyoxal + NADH + H+ (R10715, EC 1.1.1.6). Catalysed by glycerol dehydrogenase: gldA.
Arachidonate <=> Phosphatidylcholine. Phosphatidylcholine + H2O <=> 1-Acyl-sn-glycero-3-phosphocholine + Arachidonate (R01317, EC 3.1.1.4). Catalysed by phospholipase A1/A2: pldA.
Nicotinamide-beta-riboside <=> Nicotinamide. Nicotinamide-beta-riboside + Orthophosphate <=> Nicotinamide + alpha-D-Ribose 1-phosphate (R02294, EC 2.4.2.1). Catalysed by purine-nucleoside phosphorylase: deoD.
Nicotinamide-beta-riboside <=> Nicotinamide D-ribonucleotide. Nicotinamide D-ribonucleotide + H2O <=> Nicotinamide-beta-riboside + Orthophosphate (R02323, EC 3.1.3.5). Catalysed by 5'-nucleotidase: nagD; 5'/3'-nucleotidase: surE; 5'-nucleotidase / UDP-sugar diphosphatase: ushA.
Nicotinamide D-ribonucleotide <=> NAD+. NAD+ + H2O <=> AMP + Nicotinamide D-ribonucleotide (R00103, EC 3.6.1.22, 3.6.1.9). Catalysed by NAD+ diphosphatase: nudC; nucleoside triphosphate diphosphatase: mazG.
